Methionine and cysteine metabolism in Actinobacillus pleuropneumoniae L20
Subsystem of AGORA2 Actinobacillus pleuropneumoniae L20, a genome-scale metabolic model of Actinobacillus pleuropneumoniae L20, version 2.01. It holds 21 reactions and 21 genes.

- 5 Methyltetrahydropteroyltri L glutamate + S-Adenosyl-L-homocysteine + proton <=> S-Adenosyl-L-methionine + Tetrahydropteroyltri L glutamate in the cytosol. Methyltransferase (EC 2.1.1.-), encoded by g.1403.peg.174.
- S-Adenosyl-L-homocysteine + Water <=> Adenine + S-Ribosyl-L-homocysteine in the cytosol. S-adenosylhomocysteine nucleosidase reversible (EC 3.2.2.9), encoded by (g.1403.peg.186) and (g.1403.peg.186).
- S-Ribosyl-L-homocysteine => 4,5-dihydroxy-2,3-pentanedione + L-homocysteine in the cytosol. S-ribosylhomocysteine cleavage enzyme (EC 4.4.1.21), encoded by g.1403.peg.120.
- O-Acetyl-L-homoserine + Reduced thioredoxin + thiosulfate(2-) <=> Acetate + proton + L-homocysteine + Sulfite + Oxidized thioredoxin in the cytosol. O-Acetyl-L-homoserine acetate-lyase (EC 2.5.1.49), encoded by 416269.5.peg.671.
- O-Acetyl-L-serine + Reduced thioredoxin + thiosulfate(2-) <=> Acetate + L-cysteine + proton + Sulfite + Oxidized thioredoxin in the cytosol. cysteine synthase (Thiosulfate) (EC 2.5.1.47), encoded by 416269.5.peg.237.
- L-cysteine + Water => Hydrogen sulfide + Ammonium + Pyruvate in the cytosol. Cysteine Desulfhydrase (EC 4.4.1.1), encoded by g.1403.peg.1589.
- O-Acetyl-L-serine + Hydrogen sulfide => Acetate + L-cysteine + proton in the cytosol. cysteine synthase (EC 2.5.1.47), encoded by 416269.6.254_5.peg.
- O-Acetyl-L-homoserine + L-cysteine => Acetate + L-cystathionine + proton in the cytosol. O-Acetyl-L-homoserine succinate-lyase (adding cysteine) (EC 2.5.1.48), encoded by 416269.6.715.peg.
- L-cysteine + O-Succinyl-L-homoserine <=> L-cystathionine + proton + Succinate in the cytosol. O-succinylhomoserine lyase reversible (EC 4.2.99.9), encoded by 416269.5.peg.652.
- Hydrogen sulfide + O-Succinyl-L-homoserine => proton + L-homocysteine + Succinate in the cytosol. O-succinylhomoserine lyase (H2S), irreversible (EC 4.2.99.9), encoded by 416269.5.peg.652.
- L-homocysteine + L-serine => L-cystathionine + Water in the cytosol. Cystathionine Beta-Synthase (EC 4.2.1.22), encoded by 416269.6.254_5.peg.
- L-homocysteine + S-Methyl-L-methionine => proton + 2 L-methionine in the cytosol. Homocysteine Methyltransferase (EC 2.1.1.10), encoded by g.1403.peg.760.
- ATP + Water + L-methionine => S-Adenosyl-L-methionine + hydrogenphosphate + Diphosphate in the cytosol. Methionine Adenosyltransferase (EC 2.5.1.6), encoded by g.1403.peg.890.
- L-Methionine Sulfoxide + Reduced thioredoxin <=> Water + L-methionine + Oxidized thioredoxin in the cytosol. L-methionine-S-oxide reductase, reversible (EC 1.8.4.13, 1.8.4.14), encoded by g.1403.peg.157.
- 5 Methyltetrahydropteroyltri L glutamate + L-homocysteine => L-methionine + Tetrahydropteroyltri L glutamate in the cytosol. 5 methyltetrahydropteroyltriglutamate homocysteine S methyltransferase (EC 2.1.1.14), encoded by 416269.6.1204_18.peg or 416269.6.892_20.peg.
- Acetyl-CoA + L-homoserine <=> O-Acetyl-L-homoserine + Coenzyme A in the cytosol. homoserine O-trans-acetylase (EC 2.3.1.31), encoded by 416269.6.456.peg.
- 3-Mercaptolactate + Nicotinamide adenine dinucleotide <=> proton + 3-mercaptopyruvate + Nicotinamide adenine dinucleotide - reduced in the cytosol. 3-Mercaptolactate:NAD+ Oxidoreductase (EC 1.1.1.27), encoded by g.1403.peg.1291.
- hydrogen cyanide + 3-mercaptopyruvate => proton + Pyruvate + thiocyanate in the cytosol. 3-Mercaptopyruvate Sulfurtransferase (EC 2.8.1.2), encoded by g.1403.peg.433.
- Acetyl-CoA + L-serine => O-Acetyl-L-serine + Coenzyme A in the cytosol. Serine acetyltransferase (EC 2.3.1.30), encoded by 416269.6.1572_1.peg or 416269.6.944_2.peg.
- Water + O-Succinyl-L-homoserine => 2-Oxobutanoate + proton + Ammonium + Succinate in the cytosol. O-succinylhomoserine lyase (elimination), encoded by g.1403.peg.1865.
- L-serine => Ammonium + Pyruvate in the cytosol. L-Serine Ammonia-Lyase Ec:4.3.1.17, encoded by (g.1403.peg.2044) and (g.1403.peg.2044).

Genes: g.1403.peg.174, g.1403.peg.186, 416269.5.peg.671, g.1403.peg.1589, 416269.6.254_5.peg, 416269.5.peg.237, g.1403.peg.760, 416269.6.456.peg, g.1403.peg.1291, g.1403.peg.433, g.1403.peg.890, 416269.6.715.peg, g.1403.peg.157, 416269.6.1204_18.peg, 416269.6.892_20.peg, g.1403.peg.120, 416269.6.1572_1.peg, 416269.6.944_2.peg, 416269.5.peg.652, g.1403.peg.1865, g.1403.peg.2044